L-citrulline biosynthesis in Nostoc punctiforme
Subsystem of Nostoc-punctiforme (paromita98/RECONSTRUCTION-OF-GENOME-SCALE-METABOLIC-MODEL), a genome-scale metabolic model of Nostoc punctiforme. It holds 12 reactions and 8 genes.

reaction | equation | compartment | EC | gene rule | PMID
rxn00189_c0: L-Glutamine amidohydrolase | H2O + L-Glutamine -> NH3 + L-Glutamate | cytosol | 3.5.1.38, 3.5.1.2 | NC_010628_1_6184175_6184801 and NC_010628_1_8141686_8142351 | -
rxn00179_c0: ATP:L-glutamate 5-phosphotransferase | ATP + L-Glutamate <-> ADP + L-Glutamyl 5-phosphate | cytosol | 2.7.2.11 | NC_010628_1_412927_414012 | -
rxn02373_c0: L-glutamate-5-semialdehyde:NADP+ 5-oxidoreductase (phosphorylating) | H+ + NADPH + L-Glutamyl 5-phosphate -> Phosphate + NADP + L-Glutamate5-semialdehyde | cytosol | 1.2.1.41 | NC_010628_1_352555_351392 or NC_010628_1_7987664_7986456 | -
rxn00467_c0: L-Ornithine:2-oxo-acid aminotransferase | 2-Oxoglutarate + Ornithine <-> L-Glutamate + L-Glutamate5-semialdehyde | cytosol | 2.6.1.13 | - | -
rxn02374_c0: L-glutamate 5-semialdehyde dehydratase (spontaneous) | L-Glutamate5-semialdehyde -> H2O + H+ + 1-Pyrroline-5-carboxylate | cytosol | - | - | -
rxn00394_c0: L-Arginine amidinohydrolase | H2O + L-Arginine -> Urea + Ornithine | cytosol | 3.5.3.1 | - | -
rxn00468_c0: L-ornithine:2-oxoglutarate aminotransferase | 2-Oxoglutarate + Ornithine -> H2O + H+ + L-Glutamate + 3,4-Dihydro-2H-Pyrrole-2-carboxylate | cytosol | 2.6.1.13 | - | -
rxn01019_c0: Carbamoyl-phosphate:L-ornithine carbamoyltransferase | Carbamoylphosphate + Ornithine -> Phosphate + H+ + Citrulline | cytosol | 2.1.3.3 | NC_010628_1_5574946_5575869 | -
rxn01153_c0: D-Glutamine amidohydrolase | H2O + D-Glutamine -> NH3 + D-Glutamate | cytosol | 3.5.1.38, 3.5.1.2 | NC_010628_1_6184175_6184801 and NC_010628_1_8141686_8142351 | -
rxn02990_c0: (S)-4-Amino-5-oxopentanoate:NADP+ 5-oxidoreductase | NADPH + L-Glutamyl 1-phosphate -> Phosphate + NADP + L-Glutamate1-semialdehyde | cytosol | 1.2.1.41 | NC_010628_1_352555_351392 or NC_010628_1_7987664_7986456 | -
rxn03424_c0: L-erythro-4-Hydroxyglutamate:NAD+ oxidoreductase | 2 H+ + NADH + 4-Hydroxy-L-glutamate <-> H2O + NAD + L-4-Hydroxyglutamatesemialdehyde | cytosol | 1.2.1.88, 1.5.1.12 | NC_010628_1_1438451_1439875 or NC_010628_1_6551287_6552795 | -
rxn13741_c0: proline oxidase | L-Proline + Ubiquinone-8 -> H+ + 1-Pyrroline-5-carboxylate + Ubiquinol-8 | cytosol | 1.5.1.2 | - | -

Genes: NC_010628_1_412927_414012, NC_010628_1_6184175_6184801, NC_010628_1_8141686_8142351, NC_010628_1_5574946_5575869, NC_010628_1_352555_351392, NC_010628_1_7987664_7986456, NC_010628_1_1438451_1439875, NC_010628_1_6551287_6552795